One subsystem of acIII-FNE-F8_SEED_model (celawson87/reverseEcology), a genome-scale metabolic model of an organism or community that the file does not name: 8 reactions and 5 genes.
The model file names no subsystems; reactions are grouped by the subsystem or pathway that their identifiers have in BiGG, VMH, KEGG or MetaCyc, so a group may be only a fragment of its pathway.

1. 2 3 Dihydroxy 3 methylpentanoate hydro lyase, EC 4.2.1.9
   2,3-Dihydroxy-3-methylvalerate -> 3MOP + H2O  (cytosol_0)
   Genes: acIII-FNE-F8_CDS_4403

2. 3-Isopropylmalate:NAD+ oxidoreductase, EC 1.1.1.85
   NAD + 3-Isopropylmalate <-> 2-isopropyl-3-oxosuccinate + H+ + NADH  (cytosol_0)
   Genes: acIII-FNE-F8_CDS_4701

3. 2-Oxo-4-methyl-3-carboxypentanoate decarboxylation
   2-isopropyl-3-oxosuccinate + H+ -> CO2 + 4MOP  (cytosol_0)
   Genes: unknown gene

4. 2 3 Dihydroxy 3 methylpentanoate NADP oxidoreductase, EC 1.1.1.86
   NADP + 2,3-Dihydroxy-3-methylvalerate <-> H+ + (R)-3-Hydroxy-3-methyl-2-oxopentanoate + NADPH  (cytosol_0)
   Genes: acIII-FNE-F8_CDS_4400

5. (S)-2-Aceto-2-hydroxybutanoate:NADP+ oxidoreductase (isomerizing), EC 5.4.99.3
   2-Aceto-2-hydroxybutanoate <-> (R)-3-Hydroxy-3-methyl-2-oxopentanoate  (cytosol_0)
   Genes: acIII-FNE-F8_CDS_4400

6. 2-Isopropylmalate hydro-lyase, EC 4.2.1.33
   2-Isopropylmalate <-> 2-Isopropylmaleate + H2O  (cytosol_0)
   Genes: acIII-FNE-F8_CDS_4300 or acIII-FNE-F8_CDS_4301

7. 3-Isopropylmalate hydro-lyase, EC 4.2.1.33
   3-Isopropylmalate <-> 2-Isopropylmaleate + H2O  (cytosol_0)
   Genes: acIII-FNE-F8_CDS_4301 and acIII-FNE-F8_CDS_4300

8. 2 3 Dihydroxy 3 methylbutanoate NADP oxidoreductase, EC 1.1.1.86
   NADP + 2,3-Dihydroxy-isovalerate <-> H+ + 2-Oxo-3-hydroxyisovalerate + NADPH  (cytosol_0)
   Genes: acIII-FNE-F8_CDS_4400

Subsystem: Valine, leucine and isoleucine biosynthesis